mycolyl-arabinogalactan-peptidoglycan complex biosynthesis in an organism or community that the file does not name
Subsystem of SRR22360839_bin.3 (ParkinsonLab/Chicken_microbiome), a genome-scale metabolic model of an organism or community that the file does not name. It holds 3 reactions and 1 gene.

1. UDPglucose 4-epimerase, EC 5.1.3.2
   UDP-glucose ⇌ UDP-galactose  (cytosol)
   Genes: k141_109764_1171_191

2. UDP-N-acetyl-D-glucosamine 4-epimerase, EC 5.1.3.2
   UDP-N-acetylglucosamine ⇌ UDP-N-acetyl-D-galactosamine  (cytosol)
   Genes: k141_109764_1171_191

3. dTDPglucose 4-epimerase, EC 5.1.3.2
   dTDPglucose ⇌ dTDP-galactose  (cytosol)
   Genes: k141_109764_1171_191